GCA_001314995.1 (dienerlab/2026_strain_course): (aminomethyl)phosphonate degradation
Organism: an organism or community that the file does not name
4 reactions and 1 gene.

1. AMP:diphosphate phospho-D-ribosyltransferase (rxn00139_c0), EC 2.4.2.7
   PRPP + Adenine → H+ + AMP + PPi  (cytosol)
   Genes: CP012938_1_3297
   KEGG R00190; MetaNetX MNXR95482

2. GMP:diphosphate 5-phospho-alpha-D-ribosyltransferase (rxn00915_c0), EC 2.4.2.22
   PRPP + Guanine → H+ + PPi + GMP  (cytosol)
   Genes: CP012938_1_3297
   KEGG R01229; MetaNetX MNXR100409

3. 1-(5'-Phosphoribosyl)-5-amino-4-imidazolecarboxamide:pyrophosphate phosphoribosyltransferase (rxn03039_c0), EC 2.4.2.7
   PRPP + 5-Amino-4-imidazolecarboxyamide → H+ + PPi + AICAR  (cytosol)
   Genes: CP012938_1_3297
   KEGG R04378; MetaNetX MNXR95483

4. adenine phosphoribosyltransferase (rxn12778_c0), EC 2.4.2.7
   H+ + PPi + AICAR ⇌ PRPP + C04051  (cytosol)
   Genes: CP012938_1_3297
   KEGG R04378; MetaNetX MNXR95483